Nucleotide excision repair - Enterobacter sp. DSM 30060
KEGG pathway ens03420
Organism: Enterobacter sp. DSM 30060 (Prokaryotes > Bacteria > Enterobacteria > Enterobacter)
Derived from the reference map by orthology, which does not show that the pathway is active here.
Class: Genetic Information Processing > Replication and repair

Nucleotide excision repair (NER) is a mechanism to recognize and repair bulky DNA damage caused by compounds, environmental carcinogens, and exposure to UV-light. In humans hereditary defects in the NER pathway are linked to at least three diseases: xeroderma pigmentosum (XP), Cockayne syndrome (CS), and trichothiodystrophy (TTD). The repair of damaged DNA involves at least 30 polypeptides within two different sub-pathways of NER known as transcription-coupled repair (TCR-NER) and global genome repair (GGR-NER). TCR refers to the expedited repair of lesions located in the actively transcribed strand of genes by RNA polymerase II (RNAP II). In GGR-NER the first step of damage recognition involves XPC-hHR23B complex together with XPE complex (in prokaryotes, uvrAB complex). The following steps of GGR-NER and TCR-NER are similar.

## Genes
  mfd (HWQ15_16825): transcription-repair coupling factor [K03723; EC 5.6.2.4]
  uvrA (HWQ15_09915): excinuclease ABC subunit UvrA [K03701]
  uvrB (HWQ15_15140): excinuclease ABC subunit [K03702]
  uvrC (HWQ15_22190): excinuclease ABC subunit UvrC [K03703]
  uvrD (HWQ15_09280): DNA helicase II [K03657; EC 5.6.2.4]
  polA (HWQ15_07910): DNA polymerase I [K02335; EC 2.7.7.7]
  ligA (HWQ15_01355): NAD-dependent DNA ligase LigA [K01972; EC 6.5.1.2]
  ligB (HWQ15_08855): NAD-dependent DNA ligase LigB [K01972; EC 6.5.1.2]
